AGORA2 Gea obscuriglobus UQM 2246: Sulfur metabolism
Organism: Gea obscuriglobus UQM 2246
4 reactions and 5 genes.
Reactions are grouped by the subsystem they have in other AGORA2 strains.

reaction | equation | compartment | EC | gene rule | PMID
SADT2: Sulfate adenyltransferase | ATP + GTP + H2O + sulfate => 5-adenylyl sulfate(2-) + GDP + phosphate + Diphosphate | cytoplasm | 2.7.7.4 | GEMOB_RS15250 and GEMOB_RS15240 | -
SULR: sulfite reductase (NADPH2) | 3 H2O + Hydrogen sulfide + 3 NADP+ <=> 5 H+ + 3 NADPH + Sulfite | cytoplasm | 1.8.2.2 | unknown gene and GEMOB_RS38425 | -
PAAMOR: AMP,sulfite:thioredoxin-disulfide oxidoreductase(adenosine-5-phosphosulfate-forming) | H2O + Phosphoadenosine phosphosulfate + Reduced thioredoxin => AMP + 2 H+ + phosphate + Sulfite + Oxidized thioredoxin | cytoplasm | 1.8.4.10 | GEMOB_RS26890 and GEMOB_RS26890 | -
TRDRr: Thioredoxin reductase (EC 1.8.1.9) | H+ + NADPH + Oxidized thioredoxin <=> NADP+ + Reduced thioredoxin | cytoplasm | 1.8.1.9 | GEMOB_RS13340 | -